One subsystem of AGORA2 Shigella flexneri SFJ17B, a genome-scale metabolic model of Shigella flexneri SFJ17B, version 2.01: 24 reactions and 17 genes.

- 2-Octaprenyl-3-methyl-6-methoxy-1,4-benzoquinone + NADPH + O2 → H2O + NADP+ + 2-Octaprenyl-3-methyl-5-hydroxy-6-methoxy-1,4-benzoquinone in the cytosol. oxidoreductase (EC 1.14.13.-), encoded by 754092.3.665_16.peg. MetaNetX MNXR60025.
- S-Adenosyl-L-methionine + 2-Octaprenyl-3-methyl-5-hydroxy-6-methoxy-1,4-benzoquinone ⇌ S-Adenosyl-L-homocysteine + Ubiquinone-8 in the cytosol. 3-demethylubiquinone-9 3-o-methyltransferase (EC 2.1.1.64), encoded by 754092.3.2631_11.peg or 754092.3.2631_11.peg. MetaNetX MNXR85363.
- 2-Demethylmenaquinone 8 + S-Adenosyl-L-methionine ⇌ S-Adenosyl-L-homocysteine + H+ + Menaquinone 8 in the cytosol. S-adenosylmethione:2-demthylmenaquinone methyltransferase (menaquinone 8), encoded by 754092.3.3968.peg. MetaNetX MNXR68360.
- 2-Demethylmenaquinol 8 + S-Adenosyl-L-methionine → S-Adenosyl-L-homocysteine + H+ + Menaquinol 8 in the cytosol. S-adenosylmethione:2-demthylmenaquinole methyltransferase (menaquinone 8) (EC 2.1.1.163), no gene assigned. MetaNetX MNXR710.
- chorismate → 4-hydroxybenzoate + Pyruvate in the cytosol. Chorismate pyruvate lyase (EC 4.1.3.40), encoded by 754092.3.4645_1.peg. MetaNetX MNXR1161.
- 4-hydroxybenzoate + all-trans-Octaprenyl diphosphate → 3-Octaprenyl-4-hydroxybenzoate + Diphosphate in the cytosol. Hydroxybenzoate octaprenyltransferase (EC 2.5.1.39), encoded by 754092.3.4646_4.peg. MetaNetX MNXR55621.
- 3-Octaprenyl-4-hydroxybenzoate + H+ → 2-Octaprenylphenol + CO2 in the cytosol. Octaprenyl-hydroxybenzoate decarboxylase (EC 4.1.1.-), encoded by 754092.3.3959_6.peg. MetaNetX MNXR3978.
- 2-Octaprenylphenol + H+ + NADPH + O2 → 2-Octaprenyl-6-hydroxyphenol + H2O + NADP+ in the cytosol. R04987 (EC 1.14.13.-), encoded by 754092.3.3341.peg. MetaNetX MNXR15867.
- 2-Octaprenyl-6-hydroxyphenol + S-Adenosyl-L-methionine → 2-Octaprenyl-6-methoxyphenol + S-Adenosyl-L-homocysteine + H+ in the cytosol. 2-octaprenyl-6-hydroxyphenol methylase (EC 2.1.1.222, 2.1.1.64), encoded by 754092.3.2631_11.peg or 754092.3.2631_11.peg. MetaNetX MNXR3953.
- 2-Octaprenyl-6-methoxyphenol + O2 → 2-Octaprenyl-6-methoxy-1,4-benzoquinone + H2O in the cytosol. 2-octaprenyl-6-methoxyphenol hydroxylase (EC 1.14.13.-), encoded by 754092.3.3342.peg. MetaNetX MNXR80794.
- 2-Octaprenyl-6-methoxyphenol + 2 ATP + 3 H2O + NAD+ → 2-Octaprenyl-6-methoxy-1,4-benzoquinol + 2 ADP + 3 H+ + NADH + 2 phosphate in the cytosol. 2-octaprenyl-6-methoxyphenol hydroxylase (anaerobic) (EC 1.14.13.-), no gene assigned.
- 2-Octaprenyl-6-methoxy-1,4-benzoquinol + S-Adenosyl-L-methionine → 2-Octaprenyl-3-methyl-6-methoxy- 1,4-benzoquinol + S-Adenosyl-L-homocysteine + H+ in the cytosol. 2-Octaprenyl-6-methoxy-benzoquinol methylase (EC 2.1.1.201), no gene assigned. MetaNetX MNXR69584.
- 2-Octaprenyl-3-methyl-6-methoxy- 1,4-benzoquinol + 2 ATP + 3 H2O + NAD+ → 2-Octaprenyl-3-methyl-5-hydroxy-6-methoxy-1,4-benzoquinol + 2 ADP + 3 H+ + NADH + 2 phosphate in the cytosol. 2-Octaprenyl-3-methyl-6-methoxy-1,4-benzoquinol hydroxylase (anaerobic) (EC 1.14.13.-), no gene assigned. MetaNetX MNXR69587.
- 2-Octaprenyl-3-methyl-5-hydroxy-6-methoxy-1,4-benzoquinol + S-Adenosyl-L-methionine → S-Adenosyl-L-homocysteine + H+ + Ubiquinol-8 in the cytosol. 3-Dimethylubiquinonol 3-methyltransferase (EC 2.1.1.64), no gene assigned. MetaNetX MNXR1632.
- 2-Octaprenylphenol + 2 ATP + 3 H2O + NAD+ → 2-Octaprenyl-6-hydroxyphenol + 2 ADP + 3 H+ + NADH + 2 phosphate in the cytosol. 2-Octaprenylphenol hydroxylase (anaerobic), no gene assigned. MetaNetX MNXR3981.
- chorismate ⇌ Isochorismate in the cytosol. isochorismate synthase (EC 5.4.99.6), encoded by 754092.3.2669.peg. MetaNetX MNXR3070.
- 2-Oxoglutarate + H+ + Isochorismate → 2-Succinyl-5-enolpyruvyl-6-hydroxy-3-cyclohexene-1-carboxylate + CO2 in the cytosol. 2-succinyl-5-enolpyruvyl-6-hydroxy-3-cyclohexene-1-carboxylic-acid synthase (EC 2.2.1.9), encoded by 754092.3.2668.peg. MetaNetX MNXR57284.
- 2-Succinyl-5-enolpyruvyl-6-hydroxy-3-cyclohexene-1-carboxylate → 2-Succinyl-6-hydroxy-2,4-cyclohexadiene-1-carboxylate + Pyruvate in the cytosol. 2-succinyl-6-hydroxy-2,4-cyclohexadiene-1-carboxylate synthase (EC 4.2.99.20), encoded by 754092.3.2667.peg. MetaNetX MNXR57288.
- 2-Succinyl-6-hydroxy-2,4-cyclohexadiene-1-carboxylate → H2O + o-Succinylbenzoate in the cytosol. O-succinylbenzoate-CoA synthase (EC 4.2.1.-), encoded by 754092.3.2665.peg. MetaNetX MNXR4945.
- ATP + CoA + o-Succinylbenzoate → AMP + Diphosphate + O-Succinylbenzoyl-CoA in the cytosol. o-succinylbenzoate-CoA ligase (EC 6.2.1.26), encoded by 754092.3.2664.peg. MetaNetX MNXR4944.
- H+ + O-Succinylbenzoyl-CoA → 1,4-Dihydroxy-2-naphthoyl-CoA + H2O in the cytosol. 1,4-dihydroxy-2-naphthoyl-CoA synthase, encoded by SFJ1713_RS13465.
- 1,4-Dihydroxy-2-naphthoyl-CoA + H2O → CoA + 1,4-Dihydroxy-2-naphthoate + H+ in the cytosol. 1,4-dihydroxy-2-naphthoyl-CoA hydrolase, encoded by 754092.3.1855.peg.
- 1,4-Dihydroxy-2-naphthoate + all-trans-Octaprenyl diphosphate → 2-Demethylmenaquinone 8 + CO2 + H+ + Diphosphate in the cytosol. 1,4-dihydroxy-2-naphthoate octaprenyltransferase, encoded by 754092.3.3859.peg.
- O-Succinylbenzoyl-CoA → CoA + 1,4-Dihydroxy-2-naphthoate in the cytosol. naphthoate synthase (EC 4.1.3.36), encoded by 754092.3.2666.peg. MetaNetX MNXR3857.

Genes: 754092.3.665_16.peg, 754092.3.3342.peg, 754092.3.3968.peg, 754092.3.4645_1.peg, 754092.3.3859.peg, SFJ1713_RS13465, 754092.3.2631_11.peg, 754092.3.4646_4.peg, 754092.3.2669.peg, 754092.3.1855.peg, 754092.3.3341.peg, 754092.3.2666.peg, 754092.3.3959_6.peg, 754092.3.2668.peg, 754092.3.2667.peg, 754092.3.2664.peg, 754092.3.2665.peg

Subsystem: Ubiquinone and other terpenoid-quinone biosynthesis